AGORA2 Escherichia coli E24377A: Thiamine metabolism
Organism: Escherichia coli E24377A
15 reactions and 22 genes.

1. 4-amino-5-hydroxymethyl-2-methylpyrimidine synthetase
   5-amino-1-(5-phospho-D-ribosyl)imidazole + H2O → 4-Amino-5-hydroxymethyl-2-methylpyrimidine + glycolaldehyde + 0.5 O2 + phosphate  (cytosol)
   Genes: ECE24377A_RS24150

2. hydroxymethylpyrimidine kinase (ATP), EC 2.7.1.49
   4-Amino-5-hydroxymethyl-2-methylpyrimidine + ATP → 4-Amino-2-methyl-5-phosphomethylpyrimidine + ADP + H+  (cytosol)
   Genes: ECE24377A_RS13580

3. phosphomethylpyrimidine kinase, EC 2.7.4.7
   4-Amino-2-methyl-5-phosphomethylpyrimidine + ATP → 2-Methyl-4-amino-5-hydroxymethylpyrimidine diphosphate + ADP  (cytosol)
   Genes: 331111.12.2672_18.peg

4. thiamine-phosphate diphosphorylase, EC 2.5.1.3
   2-Methyl-4-amino-5-hydroxymethylpyrimidine diphosphate + 4-Methyl-5-(2-phosphoethyl)-thiazole + H+ → Diphosphate + Thiamin monophosphate  (cytosol)
   Genes: ECE24377A_RS24145

5. Thiamin Phosphatase, EC 3.1.3.1, 3.1.3.100, 3.1.3.2
   H2O + Thiamin monophosphate → phosphate + Thiamin  (cytosol)

6. thiamine kinase, EC 2.7.1.89
   ATP + Thiamin → ADP + H+ + Thiamin monophosphate  (cytosol)
   Genes: WP_001116551.1 or ECE24377A_RS07635

7. thiamine-phosphate kinase, EC 2.7.4.16
   ATP + Thiamin monophosphate → ADP + Thiamine diphosphate  (cytosol)
   Genes: WP_000742107.1 or ECE24377A_RS03765

8. Thiamine-phosphate diphosphorylase
   2-Methyl-4-amino-5-hydroxymethylpyrimidine diphosphate + 4-Methyl-5-[2-(phosphonooxy)ethyl]-1,3-thiazole-2-carboxylate + 2 H+ ⇌ CO2 + Diphosphate + Thiamin monophosphate  (cytosol)
   Genes: 331111.12.4748_5.peg

9. thiaminase, EC 3.5.99.2
   H2O + Thiamin → 4-Amino-5-hydroxymethyl-2-methylpyrimidine + 4-Methyl-5-(2-hydroxyethyl)-thiazole + H+  (cytosol)
   Genes: ECE24377A_RS04970 or WP_001237072.1 or WP_000766900.1

10. hydroxyethylthiazole kinase, EC 2.7.1.50
   4-Methyl-5-(2-hydroxyethyl)-thiazole + ATP → 4-Methyl-5-(2-phosphoethyl)-thiazole + ADP + H+  (cytosol)
   Genes: WP_001195622.1 or ECE24377A_RS13585

11. 4-amino-2-methyl-5-phosphomethylpyrimidine synthetase
   5-amino-1-(5-phospho-D-ribosyl)imidazole + H2O + NAD+ → 4-Amino-2-methyl-5-phosphomethylpyrimidine + 2 Formate + 3 H+ + NADH  (cytosol)

12. 4-amino-2-methyl-5-phosphomethylpyrimidine synthetase
   5-amino-1-(5-phospho-D-ribosyl)imidazole + S-Adenosyl-L-methionine → 4-Amino-2-methyl-5-phosphomethylpyrimidine + carbon monoxide + 5-Deoxyadenosine + Formate + 2 H+ + L-methionine  (cytosol)
   Genes: 331111.12.4749_16.peg

13. tRNA uracil 4-sulfurtransferase
   Adenylyl-[ThiS protein] + S-sulfanylcysteine-[IscS protein] + NADPH ⇌ AMP + HS-[IscS protein] + NADP+ + Thiocarboxy-[ThiS protein]  (cytosol)
   Genes: 331111.12.763_21.peg

14. Thiazole synthase
   1-deoxy-D-xylulose 5-phosphate + Iminoglycine + Thiocarboxy-[ThiS protein] ⇌ 2-[(2R,5Z)-2-Carboxy-4-methylthiazol-5(2H)-ylidene]ethyl phosphate + 2 H2O + H+ + [ThiS protein]  (cytosol)
   Genes: 331111.12.4745.peg

15. thiazole phosphate synthesis
   ATP + L-cysteine + 1-deoxy-D-xylulose 5-phosphate + L-tyrosine → 4-Hydroxy-benzyl alcohol + 4-Methyl-5-(2-phosphoethyl)-thiazole + L-alanine + AMP + CO2 + H2O + H+ + Diphosphate  (cytosol)
   Genes: unknown gene and ECE24377A_RS24140 and WP_000144605.1 and unknown gene and ECE24377A_RS24130 and (WP_001166230.1 or ECE24377A_RS24135)

Genes: ECE24377A_RS24150, 331111.12.4749_16.peg, 331111.12.4745.peg, WP_001195622.1, ECE24377A_RS13585, ECE24377A_RS13580, 331111.12.2672_18.peg, 331111.12.763_21.peg, ECE24377A_RS24140, WP_000144605.1, ECE24377A_RS24130, WP_001166230.1, ECE24377A_RS24135, WP_001116551.1, ECE24377A_RS07635, ECE24377A_RS04970, WP_001237072.1, WP_000766900.1, WP_000742107.1, ECE24377A_RS03765, ECE24377A_RS24145, 331111.12.4748_5.peg